blankName (saracardoso/Metabolic_Models): Transport reactions (part 15 of 21)
Organism: Homo sapiens
4034 reactions and 586 genes.

reaction | equation | compartment | EC | gene rule | PMID
MAR10387: Transport of Lathosterol, Diffusion | lathosterol [cytosol] ⇌ lathosterol [extracellular] | several | - | - | -
MAR10388: Transport of (R)-Mevalonate | (R)-mevalonate [cytosol] ⇌ (R)-mevalonate [extracellular] | several | - | - | 3643925
MAR10391: Transport of N- (Omega)-Hydroxyarginine, Diffusion | N-(omega)-hydroxyarginine [cytosol] → N-(omega)-hydroxyarginine [extracellular] | several | - | - | - Closed in the default model.
MAR10393: Transport of Phenylacetate by Diffusion | phenylacetate [cytosol] ⇌ phenylacetate [extracellular] | several | - | - | -
MAR10394: Transport of Erythro-5-Hydroxy-L-Lysinium, Diffusion | L-hydroxylysine [cytosol] ⇌ L-hydroxylysine [extracellular] | several | - | - | -
MAR10396: Transport of O-Phospho-L-Serine, Diffusion | 3-phosphoserine [cytosol] ⇌ 3-phosphoserine [extracellular] | several | - | - | -
MAR10397: Transport of L-Saccharopinate, Intracellular | saccharopine [cytosol] → saccharopine [mitochondria] | several | - | - | - Closed in the default model.
MAR10398: Transport of L-Saccharopinate, Extracellular | saccharopine [cytosol] → saccharopine [extracellular] | several | - | - | - Closed in the default model.
MAR10399: Transport of Sebacic Acid by Diffusion | Sebacicacid [cytosol] ⇌ Sebacicacid [extracellular] | several | - | - | 20086080, 16829065, 19801636, 10446294
MAR10400: Transport of Suberic Acid by Diffusion | Suberic Acid [cytosol] ⇌ Suberic Acid [extracellular] | several | - | - | 20086080, 16829065, 19801636, 10446294
MAR10401: Transport of Cis-5, 8-Tetradecadienoic Acid, Active Transport | ATP [cytosol] + H2O [cytosol] + Cia-5,8, Tetradecadienoic Acid [cytosol] → ADP [cytosol] + H+ [cytosol] + Pi [cytosol] + Cia-5,8, Tetradecadienoic Acid [extracellular] | several | - | - | 24653705, 9831619, 5555776, 23104810 Closed in the default model.
MAR10402: Transport of Cis-5, 8-Tetradecadienoic Acid, Diffusion | Cia-5,8, Tetradecadienoic Acid [cytosol] → Cia-5,8, Tetradecadienoic Acid [extracellular] | several | - | - | - Closed in the default model.
MAR10404: Transport of L-Threonate by Active Transport | ATP [cytosol] + H2O [cytosol] + threonate [cytosol] → ADP [cytosol] + H+ [cytosol] + Pi [cytosol] + threonate [extracellular] | several | - | - | 10420182 Closed in the default model.
MAR10408: Transport of Urocanate | urocanate [cytosol] ⇌ urocanate [extracellular] | several | - | - | -
MAR10411: Transport of W-Hydroxyl Arachidonic Acid, Intracellular | 10-HETE [endoplasmic reticulum] + ATP [endoplasmic reticulum] + H2O [endoplasmic reticulum] → 10-HETE [cytosol] + ADP [endoplasmic reticulum] + H+ [endoplasmic reticulum] + Pi [endoplasmic reticulum] | several | - | - | 24653705, 9831619, 5555776, 23104810 Closed in the default model.
MAR10413: Transport of Acetyl Isoleucine, Intracellular | Acetyl Isoleucine (Chemspider Id: 9964364) [mitochondria] → Acetyl Isoleucine (Chemspider Id: 9964364) [cytosol] | several | - | - | - Closed in the default model.
MAR10414: Transport of Acetyl Isoleucine, Extracellular | Acetyl Isoleucine (Chemspider Id: 9964364) [cytosol] → Acetyl Isoleucine (Chemspider Id: 9964364) [extracellular] | several | - | - | - Closed in the default model.
MAR10417: Transport of Acetyl Leucine, Intracellular | N-Acetylleucine [mitochondria] → N-Acetylleucine [cytosol] | several | - | - | - Closed in the default model.
MAR10418: Transport of Acetyl Leucine, Extracellular | N-Acetylleucine [cytosol] → N-Acetylleucine [extracellular] | several | - | - | - Closed in the default model.
MAR10420: Transport of Acetyl Homoserine, Intracellular | Acetylhomoserine [mitochondria] → Acetylhomoserine [cytosol] | several | - | - | - Closed in the default model.
MAR10421: Transport of Acetyl Homoserine, Extracellular | Acetylhomoserine [cytosol] → Acetylhomoserine [extracellular] | several | - | - | - Closed in the default model.
MAR10423: Transport of Phenylacetylglycine, Extracellular | Phenylacetylglycine_phacgly [cytosol] → Phenylacetylglycine_phacgly [extracellular] | several | - | - | - Closed in the default model.
MAR10425: Transport of Estriol | ATP [cytosol] + estriol [cytosol] + H2O [cytosol] → ADP [cytosol] + estriol [extracellular] + H+ [cytosol] + Pi [cytosol] | several | - | - | 19489700 Closed in the default model.
MAR10465: P-Cresol Uptake into the Liver | P-Cresol [extracellular] → P-Cresol [cytosol] | several | - | - | 21343587 Closed in the default model.
MAR10481: Transport of Trehalose, Reversible | trehalose [extracellular] → trehalose [cytosol] | several | - | - | 12065209 Closed in the default model.
MAR10482: Transport of 16Alpha-Hydroxyestrone | 16alpha-hydroxyestrone [cytosol] ⇌ 16alpha-hydroxyestrone [extracellular] | several | - | - | 24870542
MAR10484: Transport of Maltotetraose, Reversible | maltotetraose [extracellular] ⇌ maltotetraose [cytosol] | several | - | - | 24870542
MAR10488: Transport of 6,7-Dihydrobiopterin | dihydrobiopterin [cytosol] ⇌ dihydrobiopterin [extracellular] | several | - | - | 24870542
MAR10739: Transport of AlaArgCys, Extracellular | H+ [extracellular] + Alanyl-Arginyl-Cysteine [extracellular] → H+ [cytosol] + Alanyl-Arginyl-Cysteine [cytosol] | several | - | SLC15A1 or SLC15A2 | - Closed in the default model.
MAR10740: Transport of AlaArgGly, Extracellular | H+ [extracellular] + Alanyl-Arginyl-Glycine [extracellular] → H+ [cytosol] + Alanyl-Arginyl-Glycine [cytosol] | several | - | SLC15A1 or SLC15A2 | - Closed in the default model.
MAR10741: Transport of AlaAsnLeu, Extracellular | H+ [extracellular] + Alanyl-Asparaginyl-Leucine [extracellular] → H+ [cytosol] + Alanyl-Asparaginyl-Leucine [cytosol] | several | - | SLC15A1 or SLC15A2 | - Closed in the default model.
MAR10742: Transport of AlaGlyLys, Extracellular | H+ [extracellular] + Alanyl-Glycyl-Lysine [extracellular] → H+ [cytosol] + Alanyl-Glycyl-Lysine [cytosol] | several | - | SLC15A1 or SLC15A2 | - Closed in the default model.
MAR10743: Transport of AlaHisAla, Extracellular | H+ [extracellular] + Alanyl-Histidyl-Alanine [extracellular] → H+ [cytosol] + Alanyl-Histidyl-Alanine [cytosol] | several | - | SLC15A1 or SLC15A2 | - Closed in the default model.
MAR10744: Transport of AlaLysThr, Extracellular | H+ [extracellular] + Alanyl-Lysine-Threonine [extracellular] → H+ [cytosol] + Alanyl-Lysine-Threonine [cytosol] | several | - | SLC15A1 or SLC15A2 | - Closed in the default model.
MAR10745: Transport of ArgAlaAla, Extracellular | H+ [extracellular] + Arginyl-Alanyl-Alanine [extracellular] → H+ [cytosol] + Arginyl-Alanyl-Alanine [cytosol] | several | - | SLC15A1 or SLC15A2 | - Closed in the default model.
MAR10746: Transport of ArgAlaPhe, Extracellular | H+ [extracellular] + Arginyl-Alanine-Phenylalanine [extracellular] → H+ [cytosol] + Arginyl-Alanine-Phenylalanine [cytosol] | several | - | SLC15A1 or SLC15A2 | - Closed in the default model.
MAR10747: Transport of ArgAlaThr, Extracellular | H+ [extracellular] + Arginyl-Alanyl-Threonine [extracellular] → H+ [cytosol] + Arginyl-Alanyl-Threonine [cytosol] | several | - | SLC15A1 or SLC15A2 | - Closed in the default model.
MAR10748: Transport of ArgArg, Extracellular | H+ [extracellular] + Arginyl-Arginine [extracellular] → H+ [cytosol] + Arginyl-Arginine [cytosol] | several | - | SLC15A1 or SLC15A2 | - Closed in the default model.
MAR10749: Transport of ArgArgLys, Extracellular | H+ [extracellular] + Arginyl-Arginyl-Lysine [extracellular] → H+ [cytosol] + Arginyl-Arginyl-Lysine [cytosol] | several | - | SLC15A1 or SLC15A2 | - Closed in the default model.
MAR10750: Transport of ArgArgMet, Extracellular | H+ [extracellular] + Arginyl-Arginyl-Metheonine [extracellular] → H+ [cytosol] + Arginyl-Arginyl-Metheonine [cytosol] | several | - | SLC15A1 or SLC15A2 | - Closed in the default model.
MAR10751: Transport of ArgCysGly, Extracellular | H+ [extracellular] + Arginyl-Cystinyl-Glycine [extracellular] → H+ [cytosol] + Arginyl-Cystinyl-Glycine [cytosol] | several | - | SLC15A1 or SLC15A2 | - Closed in the default model.
MAR10752: Transport of ArgCysSer, Extracellular | H+ [extracellular] + Arginyl-Cystinyl-Serine [extracellular] → H+ [cytosol] + Arginyl-Cystinyl-Serine [cytosol] | several | - | SLC15A1 or SLC15A2 | - Closed in the default model.
MAR10753: Transport of ArgGluGlu, Extracellular | H+ [extracellular] + Arginyl-Glutamyl-Glutamate [extracellular] → H+ [cytosol] + Arginyl-Glutamyl-Glutamate [cytosol] | several | - | SLC15A1 or SLC15A2 | - Closed in the default model.
MAR10754: Transport of ArgGluPro, Extracellular | H+ [extracellular] + Arginyl-Glutamyl-Proline [extracellular] → H+ [cytosol] + Arginyl-Glutamyl-Proline [cytosol] | several | - | SLC15A1 or SLC15A2 | - Closed in the default model.
MAR10755: Transport of ArgGlyGly, Extracellular | H+ [extracellular] + Arginyl-Glycyl-Glycine [extracellular] → H+ [cytosol] + Arginyl-Glycyl-Glycine [cytosol] | several | - | SLC15A1 or SLC15A2 | - Closed in the default model.
MAR10756: Transport of ArgHisThr, Extracellular | H+ [extracellular] + Arginyl-Histidyl-Threonine [extracellular] → H+ [cytosol] + Arginyl-Histidyl-Threonine [cytosol] | several | - | SLC15A1 or SLC15A2 | - Closed in the default model.
MAR10757: Transport of ArgLeuPhe, Extracellular | H+ [extracellular] + Arginyl-Leucyl-Phenylalanine [extracellular] → H+ [cytosol] + Arginyl-Leucyl-Phenylalanine [cytosol] | several | - | SLC15A1 or SLC15A2 | - Closed in the default model.
MAR10758: Transport of ArgLysAsp, Extracellular | H+ [extracellular] + Arginyl-Lysyl-Aspartate [extracellular] → H+ [cytosol] + Arginyl-Lysyl-Aspartate [cytosol] | several | - | SLC15A1 or SLC15A2 | - Closed in the default model.
MAR10759: Transport of ArgPheArg, Extracellular | H+ [extracellular] + Arginyl-Phenylalanine-Arginine [extracellular] → H+ [cytosol] + Arginyl-Phenylalanine-Arginine [cytosol] | several | - | SLC15A1 or SLC15A2 | - Closed in the default model.
MAR10760: Transport of ArgProMet, Extracellular | H+ [extracellular] + Arginyl-Prolyl-Methionine [extracellular] → H+ [cytosol] + Arginyl-Prolyl-Methionine [cytosol] | several | - | SLC15A1 or SLC15A2 | - Closed in the default model.
MAR10761: Transport of ArgProThr, Extracellular | H+ [extracellular] + Arginyl-Prolyl-Threonine [extracellular] → H+ [cytosol] + Arginyl-Prolyl-Threonine [cytosol] | several | - | SLC15A1 or SLC15A2 | - Closed in the default model.
MAR10762: Transport of ArgSerSer, Extracellular | H+ [extracellular] + Arginyl-Seryl-Serine [extracellular] → H+ [cytosol] + Arginyl-Seryl-Serine [cytosol] | several | - | SLC15A1 or SLC15A2 | - Closed in the default model.
MAR10763: Transport of ArgtyrVal, Extracellular | H+ [extracellular] + Argtyrval [extracellular] → H+ [cytosol] + Argtyrval [cytosol] | several | - | SLC15A1 or SLC15A2 | - Closed in the default model.
MAR10764: Transport of ArgValCys, Extracellular | H+ [extracellular] + Arginyl-Valyl-Cysteine [extracellular] → H+ [cytosol] + Arginyl-Valyl-Cysteine [cytosol] | several | - | SLC15A1 or SLC15A2 | - Closed in the default model.
MAR10765: Transport of ArgValTrp, Extracellular | H+ [extracellular] + Arginyl-Valyl-Tryptophan [extracellular] → H+ [cytosol] + Arginyl-Valyl-Tryptophan [cytosol] | several | - | SLC15A1 or SLC15A2 | - Closed in the default model.
MAR10766: Transport of AsnAsnArg, Extracellular | H+ [extracellular] + Asparaginyl-Asparaginyl-Arginine [extracellular] → H+ [cytosol] + Asparaginyl-Asparaginyl-Arginine [cytosol] | several | - | SLC15A1 or SLC15A2 | - Closed in the default model.
MAR10767: Transport of AsnCysCys, Extracellular | H+ [extracellular] + Asparaginyl-Cysteinyl-Cysteine [extracellular] → H+ [cytosol] + Asparaginyl-Cysteinyl-Cysteine [cytosol] | several | - | SLC15A1 or SLC15A2 | - Closed in the default model.
MAR10768: Transport of AsnMetPro, Extracellular | H+ [extracellular] + Asparaginyl-Methionyl-Proline [extracellular] → H+ [cytosol] + Asparaginyl-Methionyl-Proline [cytosol] | several | - | SLC15A1 or SLC15A2 | - Closed in the default model.
MAR10769: Transport of AsnPheAsp, Extracellular | H+ [extracellular] + Asparaginyl-Phenylalanyl-Aspartate [extracellular] → H+ [cytosol] + Asparaginyl-Phenylalanyl-Aspartate [cytosol] | several | - | SLC15A1 or SLC15A2 | - Closed in the default model.
MAR10770: Transport of AsnPheCys, Extracellular | H+ [extracellular] + Asparaginyl-Phenylalanyl-Cysteine [extracellular] → H+ [cytosol] + Asparaginyl-Phenylalanyl-Cysteine [cytosol] | several | - | SLC15A1 or SLC15A2 | - Closed in the default model.
MAR10771: Transport of AsntyrGly, Extracellular | H+ [extracellular] + Asparaginyl-Tyrosyl-Glycine [extracellular] → H+ [cytosol] + Asparaginyl-Tyrosyl-Glycine [cytosol] | several | - | SLC15A1 or SLC15A2 | - Closed in the default model.
MAR10772: Transport of AsntyrPhe, Extracellular | H+ [extracellular] + Asparaginyl-Tyrosyl-Phenylalanine [extracellular] → H+ [cytosol] + Asparaginyl-Tyrosyl-Phenylalanine [cytosol] | several | - | SLC15A1 or SLC15A2 | - Closed in the default model.
MAR10773: Transport of AsntyrThr, Extracellular | H+ [extracellular] + Asparaginyl-Tyrosyl-Threonine [extracellular] → H+ [cytosol] + Asparaginyl-Tyrosyl-Threonine [cytosol] | several | - | SLC15A1 or SLC15A2 | - Closed in the default model.
MAR10774: Transport of AspAlaArg, Extracellular | H+ [extracellular] + Asparaginyl-Alanyl-Arginine [extracellular] → H+ [cytosol] + Asparaginyl-Alanyl-Arginine [cytosol] | several | - | SLC15A1 or SLC15A2 | - Closed in the default model.
MAR10775: Transport of AspAsnGlu, Extracellular | H+ [extracellular] + Aspartyl-Asparaginyl-Glutamate [extracellular] → H+ [cytosol] + Aspartyl-Asparaginyl-Glutamate [cytosol] | several | - | SLC15A1 or SLC15A2 | - Closed in the default model.
MAR10776: Transport of AspGlu, Extracellular | H+ [extracellular] + Aspartyl-Glutamate [extracellular] → H+ [cytosol] + Aspartyl-Glutamate [cytosol] | several | - | SLC15A1 or SLC15A2 | - Closed in the default model.
MAR10777: Transport of AspGluPro, Extracellular | H+ [extracellular] + Aspartyl-Glutamyl-Proline [extracellular] → H+ [cytosol] + Aspartyl-Glutamyl-Proline [cytosol] | several | - | SLC15A1 or SLC15A2 | - Closed in the default model.
MAR10778: Transport of AspGluTrp, Extracellular | H+ [extracellular] + Aspartyl-Glutamyl-Tryptophan [extracellular] → H+ [cytosol] + Aspartyl-Glutamyl-Tryptophan [cytosol] | several | - | SLC15A1 or SLC15A2 | - Closed in the default model.
MAR10779: Transport of AspHisCys, Extracellular | H+ [extracellular] + Aspartyl-Histidyl-Cysteine [extracellular] → H+ [cytosol] + Aspartyl-Histidyl-Cysteine [cytosol] | several | - | SLC15A1 or SLC15A2 | - Closed in the default model.
MAR10780: Transport of AspHisPro, Extracellular | H+ [extracellular] + Aspartyl-Histidyl-Proline [extracellular] → H+ [cytosol] + Aspartyl-Histidyl-Proline [cytosol] | several | - | SLC15A1 or SLC15A2 | - Closed in the default model.
MAR10781: Transport of AspLysGlu, Extracellular | H+ [extracellular] + Aspartyl-Lysyl-Glutamate [extracellular] → H+ [cytosol] + Aspartyl-Lysyl-Glutamate [cytosol] | several | - | SLC15A1 or SLC15A2 | - Closed in the default model.
MAR10782: Transport of AspLysHis, Extracellular | H+ [extracellular] + Aspartyl-Lysyl-Histidine [extracellular] → H+ [cytosol] + Aspartyl-Lysyl-Histidine [cytosol] | several | - | SLC15A1 or SLC15A2 | - Closed in the default model.
MAR10783: Transport of AspMetAsp, Extracellular | H+ [extracellular] + Aspartyl-Methionyl-Aspartate [extracellular] → H+ [cytosol] + Aspartyl-Methionyl-Aspartate [cytosol] | several | - | SLC15A1 or SLC15A2 | - Closed in the default model.
MAR10784: Transport of AspProLys, Extracellular | H+ [extracellular] + Aspartyl-Prolyl-Lysine [extracellular] → H+ [cytosol] + Aspartyl-Prolyl-Lysine [cytosol] | several | - | SLC15A1 or SLC15A2 | - Closed in the default model.
MAR10785: Transport of AspValAsn, Extracellular | H+ [extracellular] + Aspartyl-Valyl-Asparagine [extracellular] → H+ [cytosol] + Aspartyl-Valyl-Asparagine [cytosol] | several | - | SLC15A1 or SLC15A2 | - Closed in the default model.
MAR10786: Transport of CysAsnMet, Extracellular | H+ [extracellular] + Cystyl-Asparaginyl-Methionine [extracellular] → H+ [cytosol] + Cystyl-Asparaginyl-Methionine [cytosol] | several | - | SLC15A1 or SLC15A2 | - Closed in the default model.
MAR10787: Transport of CysAspPhe, Extracellular | H+ [extracellular] + Cystyl-Aspartyl-Phenylalanine [extracellular] → H+ [cytosol] + Cystyl-Aspartyl-Phenylalanine [cytosol] | several | - | SLC15A1 or SLC15A2 | - Closed in the default model.
MAR10788: Transport of CysCys, Extracellular | H+ [extracellular] + Cystyl-Cysteine [extracellular] → H+ [cytosol] + Cystyl-Cysteine [cytosol] | several | - | SLC15A1 or SLC15A2 | - Closed in the default model.
MAR10789: Transport of CysGlnMet, Extracellular | H+ [extracellular] + Cystyl-Glutaminyl-Methionine [extracellular] → H+ [cytosol] + Cystyl-Glutaminyl-Methionine [cytosol] | several | - | SLC15A1 or SLC15A2 | - Closed in the default model.
MAR10790: Transport of CysGluHis, Extracellular | H+ [extracellular] + Cystyl-Glutamyl-Histidine [extracellular] → H+ [cytosol] + Cystyl-Glutamyl-Histidine [cytosol] | several | - | SLC15A1 or SLC15A2 | - Closed in the default model.
MAR10791: Transport of CysGluTrp, Extracellular | H+ [extracellular] + Cystyl-Glutamyl-Tryptophan [extracellular] → H+ [cytosol] + Cystyl-Glutamyl-Tryptophan [cytosol] | several | - | SLC15A1 or SLC15A2 | - Closed in the default model.
MAR10792: Transport of CysLeuThr, Extracellular | H+ [extracellular] + Cystyl-Leucyl-Threonine [extracellular] → H+ [cytosol] + Cystyl-Leucyl-Threonine [cytosol] | several | - | SLC15A1 or SLC15A2 | - Closed in the default model.
MAR10793: Transport of CysSerMet, Extracellular | H+ [extracellular] + Cystyl-Seryl-Methionine [extracellular] → H+ [cytosol] + Cystyl-Seryl-Methionine [cytosol] | several | - | SLC15A1 or SLC15A2 | - Closed in the default model.
MAR10794: Transport of CystyrAsn, Extracellular | H+ [extracellular] + Cystyl-Tyrosyl-Asparagine [extracellular] → H+ [cytosol] + Cystyl-Tyrosyl-Asparagine [cytosol] | several | - | SLC15A1 or SLC15A2 | - Closed in the default model.
MAR10795: Transport of GlnAsnGln, Extracellular | H+ [extracellular] + Glutaminyl-Asparaginyl-Glutamine [extracellular] → H+ [cytosol] + Glutaminyl-Asparaginyl-Glutamine [cytosol] | several | - | SLC15A1 or SLC15A2 | - Closed in the default model.
MAR10796: Transport of GlnHisHis, Extracellular | H+ [extracellular] + Glutaminyl-Histidyl-Histidine [extracellular] → H+ [cytosol] + Glutaminyl-Histidyl-Histidine [cytosol] | several | - | SLC15A1 or SLC15A2 | - Closed in the default model.
MAR10797: Transport of GlnHisLys, Extracellular | H+ [extracellular] + Glutaminyl-Histidyl-Lysine [extracellular] → H+ [cytosol] + Glutaminyl-Histidyl-Lysine [cytosol] | several | - | SLC15A1 or SLC15A2 | - Closed in the default model.
MAR10798: Transport of GlnLysLys, Extracellular | H+ [extracellular] + Glutaminyl-Lysyl-Lysine [extracellular] → H+ [cytosol] + Glutaminyl-Lysyl-Lysine [cytosol] | several | - | SLC15A1 or SLC15A2 | - Closed in the default model.
MAR10799: Transport of GlnLysTrp, Extracellular | H+ [extracellular] + Glutaminyl-Lysyl-Tryptophan [extracellular] → H+ [cytosol] + Glutaminyl-Lysyl-Tryptophan [cytosol] | several | - | SLC15A1 or SLC15A2 | - Closed in the default model.
MAR10800: Transport of GlnProGlu, Extracellular | H+ [extracellular] + Glutaminyl-Prolyl-Glutamate [extracellular] → H+ [cytosol] + Glutaminyl-Prolyl-Glutamate [cytosol] | several | - | SLC15A1 or SLC15A2 | - Closed in the default model.
MAR10801: Transport of GlnTrpGlu, Extracellular | H+ [extracellular] + Glutaminyl-Tryptophanyl-Glutamate [extracellular] → H+ [cytosol] + Glutaminyl-Tryptophanyl-Glutamate [cytosol] | several | - | SLC15A1 or SLC15A2 | - Closed in the default model.
MAR10802: Transport of GlntyrLeu, Extracellular | H+ [extracellular] + Glutaminyl-Tyrosyl-Leucine [extracellular] → H+ [cytosol] + Glutaminyl-Tyrosyl-Leucine [cytosol] | several | - | SLC15A1 or SLC15A2 | - Closed in the default model.
MAR10803: Transport of GluArgLeu, Extracellular | H+ [extracellular] + Glutaminyl-Arginyl-Leucine [extracellular] → H+ [cytosol] + Glutaminyl-Arginyl-Leucine [cytosol] | several | - | SLC15A1 or SLC15A2 | - Closed in the default model.
MAR10804: Transport of GluAsnLeu, Extracellular | H+ [extracellular] + Glutaminyl-Asparaginyl-Leucine [extracellular] → H+ [cytosol] + Glutaminyl-Asparaginyl-Leucine [cytosol] | several | - | SLC15A1 or SLC15A2 | - Closed in the default model.
MAR10805: Transport of GluGlu, Extracellular | H+ [extracellular] + Glutamyl-Glutamate [extracellular] → H+ [cytosol] + Glutamyl-Glutamate [cytosol] | several | - | SLC15A1 or SLC15A2 | - Closed in the default model.
MAR10806: Transport of GluIleLys, Extracellular | H+ [extracellular] + Glutamyl-Isoleucyl-Lysine [extracellular] → H+ [cytosol] + Glutamyl-Isoleucyl-Lysine [cytosol] | several | - | SLC15A1 or SLC15A2 | - Closed in the default model.
MAR10807: Transport of GluLeu, Extracellular | H+ [extracellular] + Glutamyl-Leucine [extracellular] → H+ [cytosol] + Glutamyl-Leucine [cytosol] | several | - | SLC15A1 or SLC15A2 | - Closed in the default model.
MAR10808: Transport of GluMet, Extracellular | H+ [extracellular] + Glutamyl-Methionine [extracellular] → H+ [cytosol] + Glutamyl-Methionine [cytosol] | several | - | SLC15A1 or SLC15A2 | - Closed in the default model.
MAR10809: Transport of GluMetHis, Extracellular | H+ [extracellular] + Glutamyl-Methioninyl-Histidine [extracellular] → H+ [cytosol] + Glutamyl-Methioninyl-Histidine [cytosol] | several | - | SLC15A1 or SLC15A2 | - Closed in the default model.
MAR10810: Transport of GluThr, Extracellular | H+ [extracellular] + Glutamyl-Threonine [extracellular] → H+ [cytosol] + Glutamyl-Threonine [cytosol] | several | - | SLC15A1 or SLC15A2 | - Closed in the default model.
MAR10811: Transport of GluThrLys, Extracellular | H+ [extracellular] + Glutamyl-Threonyl-Lysine [extracellular] → H+ [cytosol] + Glutamyl-Threonyl-Lysine [cytosol] | several | - | SLC15A1 or SLC15A2 | - Closed in the default model.
MAR10812: Transport of GluTrpAla, Extracellular | H+ [extracellular] + Glutamyl-Tryptophanyl-Alanine [extracellular] → H+ [cytosol] + Glutamyl-Tryptophanyl-Alanine [cytosol] | several | - | SLC15A1 or SLC15A2 | - Closed in the default model.
MAR10813: Transport of GlyHisAsn, Extracellular | H+ [extracellular] + Glycyl-Histidyl-Asparagine [extracellular] → H+ [cytosol] + Glycyl-Histidyl-Asparagine [cytosol] | several | - | SLC15A1 or SLC15A2 | - Closed in the default model.
MAR10814: Transport of GlyHisLys, Extracellular | H+ [extracellular] + Glycyl-Histidyl-Lysine [extracellular] → H+ [cytosol] + Glycyl-Histidyl-Lysine [cytosol] | several | - | SLC15A1 or SLC15A2 | - Closed in the default model.
MAR10815: Transport of GlyLysCys, Extracellular | H+ [extracellular] + Glycyl-Lysyl-Cysteine [extracellular] → H+ [cytosol] + Glycyl-Lysyl-Cysteine [cytosol] | several | - | SLC15A1 or SLC15A2 | - Closed in the default model.
MAR10816: Transport of GlyLysPhe, Extracellular | H+ [extracellular] + Glycyl-Lysyl-Phenylalanine [extracellular] → H+ [cytosol] + Glycyl-Lysyl-Phenylalanine [cytosol] | several | - | SLC15A1 or SLC15A2 | - Closed in the default model.
MAR10817: Transport of GlytyrLys, Extracellular | H+ [extracellular] + Glycyl-Tyrosyl-Lysine [extracellular] → H+ [cytosol] + Glycyl-Tyrosyl-Lysine [cytosol] | several | - | SLC15A1 or SLC15A2 | - Closed in the default model.
MAR10818: Transport of GlyValHis, Extracellular | H+ [extracellular] + Glycyl-Valyl-Histidine [extracellular] → H+ [cytosol] + Glycyl-Valyl-Histidine [cytosol] | several | - | SLC15A1 or SLC15A2 | - Closed in the default model.
MAR10819: Transport of HisArgCys, Extracellular | H+ [extracellular] + Histidyl-Arginyl-Cysteine [extracellular] → H+ [cytosol] + Histidyl-Arginyl-Cysteine [cytosol] | several | - | SLC15A1 or SLC15A2 | - Closed in the default model.
MAR10820: Transport of HisArgSer, Extracellular | H+ [extracellular] + Histidyl-Arginyl-Serine [extracellular] → H+ [cytosol] + Histidyl-Arginyl-Serine [cytosol] | several | - | SLC15A1 or SLC15A2 | - Closed in the default model.
MAR10821: Transport of HisAsp, Extracellular | H+ [extracellular] + Histidyl-Aspartate [extracellular] → H+ [cytosol] + Histidyl-Aspartate [cytosol] | several | - | SLC15A1 or SLC15A2 | - Closed in the default model.
MAR10822: Transport of HisCysCys, Extracellular | H+ [extracellular] + Histidyl-Cystyl-Cysteine [extracellular] → H+ [cytosol] + Histidyl-Cystyl-Cysteine [cytosol] | several | - | SLC15A1 or SLC15A2 | - Closed in the default model.
MAR10823: Transport of HisGlnAla, Extracellular | H+ [extracellular] + Histidyl-Glutaminyl-Alanine [extracellular] → H+ [cytosol] + Histidyl-Glutaminyl-Alanine [cytosol] | several | - | SLC15A1 or SLC15A2 | - Closed in the default model.
MAR10824: Transport of HisGlu, Extracellular | H+ [extracellular] + Histidyl-Glutamate [extracellular] → H+ [cytosol] + Histidyl-Glutamate [cytosol] | several | - | SLC15A1 or SLC15A2 | - Closed in the default model.
MAR10825: Transport of HisGluGln, Extracellular | H+ [extracellular] + Histidyl-Glutamyl-Glutamine [extracellular] → H+ [cytosol] + Histidyl-Glutamyl-Glutamine [cytosol] | several | - | SLC15A1 or SLC15A2 | - Closed in the default model.
MAR10826: Transport of HisGlyLys, Extracellular | H+ [extracellular] + Histidyl-Lysyl-Lysine [extracellular] → H+ [cytosol] + Histidyl-Lysyl-Lysine [cytosol] | several | - | SLC15A1 or SLC15A2 | - Closed in the default model.
MAR10827: Transport of HisHisLys, Extracellular | H+ [extracellular] + Histidyl-Histidyl-Lysine [extracellular] → H+ [cytosol] + Histidyl-Histidyl-Lysine [cytosol] | several | - | SLC15A1 or SLC15A2 | - Closed in the default model.
MAR10828: Transport of HisLysAla, Extracellular | H+ [extracellular] + Histidyl-Lysyl-Alanine [extracellular] → H+ [cytosol] + Histidyl-Lysyl-Alanine [cytosol] | several | - | SLC15A1 or SLC15A2 | - Closed in the default model.
MAR10829: Transport of HisLysGlu, Extracellular | H+ [extracellular] + Histidyl-Lysyl-Glutamate [extracellular] → H+ [cytosol] + Histidyl-Lysyl-Glutamate [cytosol] | several | - | SLC15A1 or SLC15A2 | - Closed in the default model.
MAR10830: Transport of HisLysIle, Extracellular | H+ [extracellular] + Histidyl-Lysyl-Isoleucine [extracellular] → H+ [cytosol] + Histidyl-Lysyl-Isoleucine [cytosol] | several | - | SLC15A1 or SLC15A2 | - Closed in the default model.
MAR10831: Transport of HisLysThr, Extracellular | H+ [extracellular] + Histidyl-Lysyl-Threonine [extracellular] → H+ [cytosol] + Histidyl-Lysyl-Threonine [cytosol] | several | - | SLC15A1 or SLC15A2 | - Closed in the default model.
MAR10832: Transport of HisLysVal, Extracellular | H+ [extracellular] + Histidyl-Lysyl-Valine [extracellular] → H+ [cytosol] + Histidyl-Lysyl-Valine [cytosol] | several | - | SLC15A1 or SLC15A2 | - Closed in the default model.
MAR10833: Transport of HisMet, Extracellular | H+ [extracellular] + Histidyl-Methionine [extracellular] → H+ [cytosol] + Histidyl-Methionine [cytosol] | several | - | SLC15A1 or SLC15A2 | - Closed in the default model.
MAR10834: Transport of HisMetGln, Extracellular | H+ [extracellular] + Histidyl-Methionyl-Glutamine [extracellular] → H+ [cytosol] + Histidyl-Methionyl-Glutamine [cytosol] | several | - | SLC15A1 or SLC15A2 | - Closed in the default model.
MAR10835: Transport of HisPheArg, Extracellular | H+ [extracellular] + Histidyl-Phenylalanyl-Arginine [extracellular] → H+ [cytosol] + Histidyl-Phenylalanyl-Arginine [cytosol] | several | - | SLC15A1 or SLC15A2 | - Closed in the default model.
MAR10836: Transport of HisProLys, Extracellular | H+ [extracellular] + Histidyl-Prolyl-Lysine [extracellular] → H+ [cytosol] + Histidyl-Prolyl-Lysine [cytosol] | several | - | SLC15A1 or SLC15A2 | - Closed in the default model.
MAR10837: Transport of HisTrpHis, Extracellular | H+ [extracellular] + Histidyl-Tryptophanyl-Histidine [extracellular] → H+ [cytosol] + Histidyl-Tryptophanyl-Histidine [cytosol] | several | - | SLC15A1 or SLC15A2 | - Closed in the default model.
MAR10838: Transport of IleArgIle, Extracellular | H+ [extracellular] + Isoleucyl-Arginyl-Isoleucine [extracellular] → H+ [cytosol] + Isoleucyl-Arginyl-Isoleucine [cytosol] | several | - | SLC15A1 or SLC15A2 | - Closed in the default model.
MAR10839: Transport of IleAsnHis, Extracellular | H+ [extracellular] + Isoleucyl-Asparaginyl-Histidine [extracellular] → H+ [cytosol] + Isoleucyl-Asparaginyl-Histidine [cytosol] | several | - | SLC15A1 or SLC15A2 | - Closed in the default model.
MAR10840: Transport of IleAsp, Extracellular | H+ [extracellular] + Isolecyl-Aspartate [extracellular] → H+ [cytosol] + Isolecyl-Aspartate [cytosol] | several | - | SLC15A1 or SLC15A2 | - Closed in the default model.
MAR10841: Transport of IleGlnGlu, Extracellular | H+ [extracellular] + Isolecyl-Glutaminyl-Glutamate [extracellular] → H+ [cytosol] + Isolecyl-Glutaminyl-Glutamate [cytosol] | several | - | SLC15A1 or SLC15A2 | - Closed in the default model.
MAR10842: Transport of IleGlyArg, Extracellular | H+ [extracellular] + Isolecyl-Glycyl-Arginine [extracellular] → H+ [cytosol] + Isolecyl-Glycyl-Arginine [cytosol] | several | - | SLC15A1 or SLC15A2 | - Closed in the default model.
MAR10843: Transport of IleProLys, Extracellular | H+ [extracellular] + Isolecyl-Prolyl-Lysine [extracellular] → H+ [cytosol] + Isolecyl-Prolyl-Lysine [cytosol] | several | - | SLC15A1 or SLC15A2 | - Closed in the default model.
MAR10844: Transport of IleSerArg, Extracellular | H+ [extracellular] + Isolecyl-Seryl-Arginine [extracellular] → H+ [cytosol] + Isolecyl-Seryl-Arginine [cytosol] | several | - | SLC15A1 or SLC15A2 | - Closed in the default model.
MAR10845: Transport of IleTrptyr, Extracellular | H+ [extracellular] + Isolecyl-Tryptophanyl-Tyrosine [extracellular] → H+ [cytosol] + Isolecyl-Tryptophanyl-Tyrosine [cytosol] | several | - | SLC15A1 or SLC15A2 | - Closed in the default model.
MAR10846: Transport of LeuAlaArg, Extracellular | H+ [extracellular] + Leucyl-Alanyl-Arginine [extracellular] → H+ [cytosol] + Leucyl-Alanyl-Arginine [cytosol] | several | - | SLC15A1 or SLC15A2 | - Closed in the default model.
MAR10847: Transport of LeuAsnAsp, Extracellular | H+ [extracellular] + Leucyl-Asparaginyl-Aspartate [extracellular] → H+ [cytosol] + Leucyl-Asparaginyl-Aspartate [cytosol] | several | - | SLC15A1 or SLC15A2 | - Closed in the default model.
MAR10848: Transport of LeuAspLys, Extracellular | H+ [extracellular] + Leucyl-Aspartyl-Lysine [extracellular] → H+ [cytosol] + Leucyl-Aspartyl-Lysine [cytosol] | several | - | SLC15A1 or SLC15A2 | - Closed in the default model.
MAR10849: Transport of LeuLeuTrp, Extracellular | H+ [extracellular] + Leucyl-Leucyl-Tryptophan [extracellular] → H+ [cytosol] + Leucyl-Leucyl-Tryptophan [cytosol] | several | - | SLC15A1 or SLC15A2 | - Closed in the default model.
MAR10850: Transport of LeuPro, Extracellular | H+ [extracellular] + Leucyl-Proline [extracellular] → H+ [cytosol] + Leucyl-Proline [cytosol] | several | - | SLC15A1 or SLC15A2 | - Closed in the default model.
MAR10851: Transport of LeuProArg, Extracellular | H+ [extracellular] + Leucyl-Prolyl-Arginine [extracellular] → H+ [cytosol] + Leucyl-Prolyl-Arginine [cytosol] | several | - | SLC15A1 or SLC15A2 | - Closed in the default model.
MAR10852: Transport of LeuSerTrp, Extracellular | H+ [extracellular] + Leucyl-Seryl-Tryptophan [extracellular] → H+ [cytosol] + Leucyl-Seryl-Tryptophan [cytosol] | several | - | SLC15A1 or SLC15A2 | - Closed in the default model.
MAR10853: Transport of LeuTrp, Extracellular | H+ [extracellular] + Leucyl-Tryptophan [extracellular] → H+ [cytosol] + Leucyl-Tryptophan [cytosol] | several | - | SLC15A1 or SLC15A2 | - Closed in the default model.
MAR10854: Transport of LeuTrpArg, Extracellular | H+ [extracellular] + Leucyl-Tryptophanyl-Arginine [extracellular] → H+ [cytosol] + Leucyl-Tryptophanyl-Arginine [cytosol] | several | - | SLC15A1 or SLC15A2 | - Closed in the default model.
MAR10855: Transport of Leutyrtyr, Extracellular | H+ [extracellular] + Leucyl-Tyrosyl-Tyrosine [extracellular] → H+ [cytosol] + Leucyl-Tyrosyl-Tyrosine [cytosol] | several | - | SLC15A1 or SLC15A2 | - Closed in the default model.
MAR10856: Transport of LeuVal, Extracellular | H+ [extracellular] + Leucyl-Valine [extracellular] → H+ [cytosol] + Leucyl-Valine [cytosol] | several | - | SLC15A1 or SLC15A2 | - Closed in the default model.
MAR10857: Transport of LysArgLeu, Extracellular | H+ [extracellular] + Lysyl-Arginyl-Leucine [extracellular] → H+ [cytosol] + Lysyl-Arginyl-Leucine [cytosol] | several | - | SLC15A1 or SLC15A2 | - Closed in the default model.
MAR10858: Transport of LysCysHis, Extracellular | H+ [extracellular] + Lysyl-Cysteinyl-Histidine [extracellular] → H+ [cytosol] + Lysyl-Cysteinyl-Histidine [cytosol] | several | - | SLC15A1 or SLC15A2 | - Closed in the default model.
MAR10859: Transport of LysGlnPhe, Extracellular | H+ [extracellular] + Lysyl-Glutaminyl-Phenylalanine [extracellular] → H+ [cytosol] + Lysyl-Glutaminyl-Phenylalanine [cytosol] | several | - | SLC15A1 or SLC15A2 | - Closed in the default model.
MAR10860: Transport of LysGluGlu, Extracellular | H+ [extracellular] + Lysyl-Glutamyl-Glutamate [extracellular] → H+ [cytosol] + Lysyl-Glutamyl-Glutamate [cytosol] | several | - | SLC15A1 or SLC15A2 | - Closed in the default model.
MAR10861: Transport of LysLysLys, Extracellular | H+ [extracellular] + Lysyl-Lysyl-Lysine [extracellular] → H+ [cytosol] + Lysyl-Lysyl-Lysine [cytosol] | several | - | SLC15A1 or SLC15A2 | - Closed in the default model.
MAR10862: Transport of LysPheIle, Extracellular | H+ [extracellular] + Lysyl-Phenylalanyl-Isoleucine [extracellular] → H+ [cytosol] + Lysyl-Phenylalanyl-Isoleucine [cytosol] | several | - | SLC15A1 or SLC15A2 | - Closed in the default model.
MAR10863: Transport of LysTrpArg, Extracellular | H+ [extracellular] + Lysyl-Tryptophanyl-Arginine [extracellular] → H+ [cytosol] + Lysyl-Tryptophanyl-Arginine [cytosol] | several | - | SLC15A1 or SLC15A2 | - Closed in the default model.
MAR10864: Transport of LystyrIle, Extracellular | H+ [extracellular] + Lysyl-Tyrosyl-Isoleucine [extracellular] → H+ [cytosol] + Lysyl-Tyrosyl-Isoleucine [cytosol] | several | - | SLC15A1 or SLC15A2 | - Closed in the default model.
MAR10865: Transport of LysValPhe, Extracellular | H+ [extracellular] + Lysyl-Valyl-Phenylalanine [extracellular] → H+ [cytosol] + Lysyl-Valyl-Phenylalanine [cytosol] | several | - | SLC15A1 or SLC15A2 | - Closed in the default model.
MAR10866: Transport of LysValTrp, Extracellular | H+ [extracellular] + Lysyl-Valyl-Tryptophan [extracellular] → H+ [cytosol] + Lysyl-Valyl-Tryptophan [cytosol] | several | - | SLC15A1 or SLC15A2 | - Closed in the default model.
MAR10867: Transport of MetArgLeu, Extracellular | H+ [extracellular] + Methionyl-Arginyl-Leucine [extracellular] → H+ [cytosol] + Methionyl-Arginyl-Leucine [cytosol] | several | - | SLC15A1 or SLC15A2 | - Closed in the default model.
MAR10868: Transport of MetAsntyr, Extracellular | H+ [extracellular] + Methionyl-Asparaginyl-Tyrosine [extracellular] → H+ [cytosol] + Methionyl-Asparaginyl-Tyrosine [cytosol] | several | - | SLC15A1 or SLC15A2 | - Closed in the default model.
MAR10869: Transport of MetGlntyr, Extracellular | H+ [extracellular] + Methionyl-Glutaminyl-Tyrosine [extracellular] → H+ [cytosol] + Methionyl-Glutaminyl-Tyrosine [cytosol] | several | - | SLC15A1 or SLC15A2 | - Closed in the default model.
MAR10870: Transport of MetGlyArg, Extracellular | H+ [extracellular] + Methionyl-Glycyl-Arginine [extracellular] → H+ [cytosol] + Methionyl-Glycyl-Arginine [cytosol] | several | - | SLC15A1 or SLC15A2 | - Closed in the default model.
MAR10871: Transport of MetHisLys, Extracellular | H+ [extracellular] + Methionyl-Histidyl-Lysine [extracellular] → H+ [cytosol] + Methionyl-Histidyl-Lysine [cytosol] | several | - | SLC15A1 or SLC15A2 | - Closed in the default model.
MAR10872: Transport of MetMetIle, Extracellular | H+ [extracellular] + Methionyl-Methionyl-Isoleucine [extracellular] → H+ [cytosol] + Methionyl-Methionyl-Isoleucine [cytosol] | several | - | SLC15A1 or SLC15A2 | - Closed in the default model.
MAR10873: Transport of MetPheArg, Extracellular | H+ [extracellular] + Methionyl-Phenylalanyl-Arginine [extracellular] → H+ [cytosol] + Methionyl-Phenylalanyl-Arginine [cytosol] | several | - | SLC15A1 or SLC15A2 | - Closed in the default model.
MAR10874: Transport of MetTrpPhe, Extracellular | H+ [extracellular] + Methionyl-Tryptophanyl-Phenylalanine [extracellular] → H+ [cytosol] + Methionyl-Tryptophanyl-Phenylalanine [cytosol] | several | - | SLC15A1 or SLC15A2 | - Closed in the default model.